Reactions with no subsystem in an organism or community that the file does not name
Subsystem of GCF_039521305.1 (pascalaldo/bigg_models_data), a genome-scale metabolic model of an organism or community that the file does not name. It holds 190 reactions and 8 genes.

1. AMP deaminase (AMPD2)
   AMP + H2O → IMP + Ammonia  (cytosol)
   Genes: CLOINNGCF_039521305_16995

2. Anthranilate synthase (NH3) (ANSN)
   Chorismate + Ammonia → Anthranilate + H2O + Pyruvate  (cytosol)
   Genes: CLOINNGCF_039521305_18100

3. Pyruvate acetaldehydetransferase (decarboxylating) (ACLSa_1)
   2 H+ + Pyruvate + Thiamine diphosphate → 2-(alpha-Hydroxyethyl)thiamine diphosphate + CO2  (cytosol)
   Genes: CLOINNGCF_039521305_01445

4. 2-aceto-2-hydroxybutanoate synthase (ACHBS2)
   2-(alpha-Hydroxyethyl)thiamine diphosphate + 2-Oxobutanoate → (S)-2-Aceto-2-hydroxybutanoate + H+ + Thiamine diphosphate  (cytosol)
   Genes: CLOINNGCF_039521305_01445

5. Biomass reaction (Growth)
   0.000223 10-Formyltetrahydrofolate + 0.513689 L-Alanine + 0.000223 S-Adenosyl-L-methionine + 0.295792 L-Arginine + 0.241055 L-Asparagine + 0.241055 L-Aspartate + 54.1248 ATP + 0.005205 Calcium + 0.005205 Chloride + 0.000576 Coenzyme A + 0.0001 Co2+ + 0.133508 CTP + 0.000709 Copper + 0.09158 L-Cysteine + 0.026166 DATP + 0.027017 DCTP + 0.027017 DGTP + 0.026166 DTTP + 0.000223 Flavin adenine dinucleotide oxidized + 0.006715 Fe2+ + 0.007808 Iron (Fe3+) + 0.26316 L-Glutamine + 0.26316 L-Glutamate + 0.612638 Glycine + 0.215096 GTP + 48.6015 H2O + 0.094738 L-Histidine + 0.290529 L-Isoleucine + 0.195193 Potassium + 0.450531 L-Leucine + 0.343161 L-Lysine + 0.153686 L-Methionine + 0.008675 Magnesium + 0.000223 5,10-Methylenetetrahydrofolate + 0.000691 Manganese + 0.0001 Menaquinol 8 + 0.001831 Nicotinamide adenine dinucleotide + 0.000447 Nicotinamide adenine dinucleotide phosphate + 0.185265 L-Phenylalanine + 0.221055 L-Proline + 0.000223 Pyridoxal 5'-phosphate + 0.000223 Riboflavin C17H20N4O6 + 0.215792 L-Serine + 0.004338 Sulfate + 0.000223 5,6,7,8-Tetrahydrofolate + 0.000223 Thiamine diphosphate + 0.253687 L-Threonine + 0.056843 L-Tryptophan + 0.137896 L-Tyrosine + 0.1 Undecaprenyl-diphospho-N-acetylmuramoyl-(N-acetylglucosamine)-L-ala-D-glu-meso-2,6-diaminopimeloyl-D-ala-D-ala + 0.144104 UTP + 0.423162 L-Valine + 0.000341 Zinc → 53.95 ADP + 53.95 H+ + 53.9457 Phosphate + 0.773903 Diphosphate  (cytosol)

6. Acetolactate synthase (ACLSb_1)
   2-(alpha-Hydroxyethyl)thiamine diphosphate + Pyruvate → (S)-2-Acetolactate + H+ + Thiamine diphosphate  (cytosol)
   Genes: CLOINNGCF_039521305_01445

7. CTP synthase (NH3) (CTPS1_2)
   ATP + Ammonia + UTP → ADP + CTP + H+ + Phosphate  (cytosol)
   Genes: CLOINNGCF_039521305_10325

8. 1 4 dihydroxy 2 naphthoate octaprenyltransferase (DHNAOT_1)
   1,4-Dihydroxy-2-naphthoate + Nicotinamide adenine dinucleotide + All-trans-Octaprenyl diphosphate → 2-Demethylmenaquinone 8 + CO2 + Nicotinamide adenine dinucleotide - reduced + Diphosphate  (cytosol)

9. Aldose 1 epimerase (GALM)
   D-Galactose ⇌ Alpha D galactose  (cytosol)

10. Galactokinase (GALK2)
   Alpha D galactose + ATP → ADP + Alpha-D-Galactose 1-phosphate + H+  (cytosol)
   Genes: CLOINNGCF_039521305_12080

11. Glutamine synthetase (GLNS_1)
   ATP + L-Glutamate + Ammonia → ADP + L-Glutamine + Phosphate  (cytosol)
   Genes: CLOINNGCF_039521305_11275

12. Carboxylic acid dissociation (H2CO3D2)
   H+ + Bicarbonate ⇌ Carbonic acid  (cytosol)
   Genes: none (spontaneous)

13. NADH oxidase (NOX), EC 1.6.3.1, 1.6.3.3
   H+ + Nicotinamide adenine dinucleotide - reduced + O2 → Hydrogen peroxide + Nicotinamide adenine dinucleotide  (cytosol)
   Genes: CLOINNGCF_039521305_21785 and CLOINNGCF_039521305_21790

14. EX_2ameph_e
   2-Aminoethylphosphonate ⇌  (extracellular space)

15. 2  Hydroxymethyl phenol exchange (EX_2hxmp_e)
   2 Hydroxymethyl phenol ⇌  (extracellular space)

16. 2 Phosphoglycolate exchange (EX_2pglyc_e)
   2-Phosphoglycolate ⇌  (extracellular space)

17. EX 3oxoadp LPAREN e RPAREN (EX_3oxoadp_e)
   3-Oxoadipate ⇌  (extracellular space)

18. 4-Aminobutanoate exchange (EX_4abut_e)
   4-Aminobutanoate ⇌  (extracellular space)

19. 4-Amino-5-hydroxymethyl-2-methylpyrimidin e exchange (EX_4ahmmp_e)
   4-Amino-5-hydroxymethyl-2-methylpyrimidine ⇌  (extracellular space)

20. 4-Hydroxy-benzyl alcohol exchange (EX_4hba_e)
   4-Hydroxy-benzyl alcohol ⇌  (extracellular space)

21. 5-Dehydro-D-gluconate exchange (EX_5dglcn_e)
   5-Dehydro-D-gluconate ⇌  (extracellular space)

22. L-alanine-L-glutamate exchange (EX_LalaLglu_e)
   L-alanine-L-glutamate ⇌  (extracellular space)

23. R  3 Hydroxy 4Z decenic acid exchange (EX_R3hdec4e_e)
   3 Hydroxy 4Z decenic acid ⇌  (extracellular space)

24. L Arabinitol exchange (EX_abt__L_e)
   L Arabinitol ⇌  (extracellular space)

25. L Arabinitol exchange (EX_abt_e)
   L Arabinitol ⇌  (extracellular space)

26. Acetaldehyde exchange (EX_acald_e)
   Acetaldehyde ⇌  (extracellular space)

27. N-Acetyl-D-glucosamine exchange (EX_acgam_e)
   N-Acetyl-D-glucosamine ⇌  (extracellular space)

28. N-Acetyl-D-mannosamine exchange (EX_acmana_e)
   N-Acetyl-D-mannosamine ⇌  (extracellular space)

29. EX actn R LPAREN e RPAREN (EX_actn__R_e)
   R Acetoin ⇌  (extracellular space)

30. Adenine exchange (EX_ade_e)
   Adenine ⇌  (extracellular space)

31. Ala L asp L exchange (EX_ala_L_asp__L_e)
   Ala L asp L ⇌  (extracellular space)

32. Ala L glu L exchange (EX_ala_L_glu__L_e)
   Ala L glu L ⇌  (extracellular space)

33. EX_ala_L_thr__L_e
   Ala-L-Thr-L ⇌  (extracellular space)

34. D-Alanine exchange (EX_ala__D_e)
   D-Alanine ⇌  (extracellular space)

35. L-Alanine exchange (EX_ala__L_e)
   L-Alanine ⇌  (extracellular space)

36. Ala-gln exchange (EX_ala_gln_e)
   Ala-Gln ⇌  (extracellular space)

37. Ala-His exchange (EX_ala_his_e)
   Ala-His ⇌  (extracellular space)

38. Ala-leu exchange (EX_ala_leu_e)
   Ala-Leu ⇌  (extracellular space)

39. D-Alanyl-D-alanine exchange (EX_alaala_e)
   D-Alanyl-D-alanine ⇌  (extracellular space)

40. L-alanylglycine exchange (EX_alagly_e)
   L-alanylglycine ⇌  (extracellular space)

41. N-Acetyl-D-glucosamine(anhydrous)N-Acetylmuramic acid exchange (EX_anhgm_e)
   N-Acetyl-D-glucosamine(anhydrous)N-Acetylmuramic acid ⇌  (extracellular space)

42. L-Arabinose exchange (EX_arab__L_e)
   L-Arabinose ⇌  (extracellular space)

43. Arbutin exchange (EX_arbt_e)
   Arbutin ⇌  (extracellular space)

44. L-Arginine exchange (EX_arg__L_e)
   L-Arginine ⇌  (extracellular space)

45. L-Ascorbate exchange (EX_ascb__L_e)
   L-Ascorbate ⇌  (extracellular space)

46. L-Asparagine exchange (EX_asn__L_e)
   L-Asparagine ⇌  (extracellular space)

47. D-Aspartate exchange (EX_asp__D_e)
   D-Aspartate ⇌  (extracellular space)

48. L-Aspartate exchange (EX_asp__L_e)
   L-Aspartate ⇌  (extracellular space)

49. Beta alanyl L alanine exchange (EX_balaala_e)
   Beta alanylL alanine ⇌  (extracellular space)

50. Beta alanyl beta alanine exchange (EX_balabala_e)
   Beta alanyl beta alanine ⇌  (extracellular space)

51. Beta alanyl L glycine exchange (EX_balagly_e)
   Beta alanylL glycine ⇌  (extracellular space)

52. Beta alanyl L leucine exchange (EX_balaleu_e)
   Beta alanylL leucine ⇌  (extracellular space)

53. Beta Alaninamide exchange (EX_balamd_e)
   Beta Alaninamide ⇌  (extracellular space)

54. Biotin exchange (EX_btn_e)
   Biotin ⇌  (extracellular space)

55. Benzoate exchange (EX_bz_e)
   Benzoate ⇌  (extracellular space)

56. Calcium exchange (EX_ca2_e), EC 3.6.3.8
   Calcium ⇌  (extracellular space)

57. Exchange reaction for carnosine (EX_carn_e)
   L-Carnosine ⇌  (extracellular space)

58. Cellulose (n=4 repeating units) exchange (EX_cell4_e)
   Cellulose (n=4 repeating units) ⇌  (extracellular space)

59. Cellobiose exchange (EX_cellb_e)
   Cellobiose ⇌  (extracellular space)

60. Cys-Gly exchange (EX_cgly_e)
   Cys Gly ⇌  (extracellular space)

61. EX ch4s LPAREN e RPAREN (EX_ch4s_e)
   Methanethiol ⇌  (extracellular space)

62. Choline exchange (EX_chol_e)
   Choline ⇌  (extracellular space)

63. EX chols LPAREN e RPAREN (EX_chols_e)
   Choline sulfate ⇌  (extracellular space)

64. Citrate exchange (EX_cit_e)
   Citrate ⇌  (extracellular space)

65. Chloride exchange (EX_cl_e)
   Chloride ⇌  (extracellular space)

66. CO2 exchange (EX_co2_e)
   CO2 ⇌  (extracellular space)

67. EX co LPAREN e RPAREN (EX_co_e)
   Carbon monoxide ⇌  (extracellular space)

68. Co2+ exchange (EX_cobalt2_e)
   Co2+ ⇌  (extracellular space)

69. Cu2+ exchange (EX_cu2_e)
   Copper ⇌  (extracellular space)

70. L-Cysteine exchange (EX_cys__L_e)
   L-Cysteine ⇌  (extracellular space)

71. EX_d23hb_e
   2,3-dihydroxybenzoate ⇌  (extracellular space)

72. EX_dachi_e
   Diacetylchitobiose ⇌  (extracellular space)

73. Deoxycytidine exchange (EX_dcyt_e)
   Deoxycytidine ⇌  (extracellular space)

74. Deoxy D Ribose exchange (EX_drib_e)
   Deoxyribose ⇌  (extracellular space)

75. Exchange of Flavin adenine dinucleotide oxidized (EX_fad_e)
   Flavin adenine dinucleotide oxidized ⇌  (extracellular space)

76. Fe2+ exchange (EX_fe2_e)
   Fe2+ ⇌  (extracellular space)

77. Fe3+ exchange (EX_fe3_e)
   Iron (Fe3+) ⇌  (extracellular space)

78. Fe(III)dicitrate exchange (EX_fe3dcit_e)
   Fe(III)dicitrate ⇌  (extracellular space)

79. Ferrypyoverdine  P putida KT2440 specific  exchange (EX_fe3pyovd_kt_e)
   Ferrypyoverdine P putida KT2440 specific ⇌  (extracellular space)

80. FMN exchange (EX_fmn_e)
   FMN C17H19N4O9P ⇌  (extracellular space)

81. EX fol LPAREN e RPAREN (EX_fol_e)
   Folate ⇌  (extracellular space)

82. D-Fructose exchange (EX_fru_e)
   D-Fructose ⇌  (extracellular space)

83. EX_fuc_e
   L-fuculose ⇌  (extracellular space)

84. Beta D-Galactose exchange (EX_gal_bD_e)
   Beta D-Galactose ⇌  (extracellular space)

85. D-Galactose exchange (EX_gal_e)
   D-Galactose ⇌  (extracellular space)

86. D Galactosamine exchange (EX_galam_e)
   D Galactosamine C6H13NO5 ⇌  (extracellular space)

87. Galactitol exchange (EX_galt_e)
   Galactitol ⇌  (extracellular space)

88. D-Glucosamine exchange (EX_gam_e)
   D-Glucosamine ⇌  (extracellular space)

89. Glycolaldehyde exchange (EX_gcald_e)
   Glycolaldehyde ⇌  (extracellular space)

90. D-Glucose exchange (EX_glc__D_e)
   D-Glucose ⇌  (extracellular space)

91. EX_glc__aD_e
   Alpha D-glucose ⇌  (extracellular space)

92. L-Glutamine exchange (EX_gln__L_e)
   L-Glutamine ⇌  (extracellular space)

93. L-Glutamate exchange (EX_glu__L_e)
   L-Glutamate ⇌  (extracellular space)

94. Gly asn L exchange (EX_gly_asn__L_e)
   Gly asn L ⇌  (extracellular space)

95. Gly asp L exchange (EX_gly_asp__L_e)
   Gly asp L ⇌  (extracellular space)

96. Gly-cys exchange (EX_gly_cys_e)
   Gly-Cys ⇌  (extracellular space)

97. Glycine exchange (EX_gly_e)
   Glycine ⇌  (extracellular space)

98. EX_gly_gln_e
   Gly-Gln ⇌  (extracellular space)

99. Gly glu L exchange (EX_gly_glu__L_e)
   Gly glu L ⇌  (extracellular space)

100. EX_gly_leu_e
   Gly-Leu ⇌  (extracellular space)

101. Gly-met exchange (EX_gly_met_e)
   Gly-Met ⇌  (extracellular space)

102. Gly-Phe exchange (EX_gly_phe_e)
   Gly-Phe ⇌  (extracellular space)

103. Gly pro L exchange (EX_gly_pro__L_e)
   Gly pro L C7H12N2O3 ⇌  (extracellular space)

104. Gly-tyr exchange (EX_gly_tyr_e)
   Gly-Tyr ⇌  (extracellular space)

105. Glycine betaine exchange (EX_glyb_e)
   Glycine betaine ⇌  (extracellular space)

106. Glycerol 3-phosphate exchange (EX_glyc3p_e)
   Glycerol 3-phosphate ⇌  (extracellular space)

107. EX_glyglygln_e
   Glycine-glycine-glutamine tripeptide ⇌  (extracellular space)

108. Reduced glutathione exchange (EX_gthrd_e)
   Reduced glutathione ⇌  (extracellular space)

109. Guanine exchange (EX_gua_e)
   Guanine ⇌  (extracellular space)

110. H2O exchange (EX_h2o_e)
   H2O ⇌  (extracellular space)

111. Hydrogen sulfide exchange (EX_h2s_e)
   Hydrogen sulfide ⇌  (extracellular space)

112. H+ exchange (EX_h_e)
   H+ ⇌  (extracellular space)

113. EX_ham_e
   Hydroxylamine ⇌  (extracellular space)

114. L-Histidine exchange (EX_his__L_e)
   L-Histidine ⇌  (extracellular space)

115. Hydroquinone exchange (EX_hqn_e)
   Hydroquinone ⇌  (extracellular space)

116. Hypoxanthine exchange (EX_hxan_e)
   Hypoxanthine ⇌  (extracellular space)

117. L-Isoleucine exchange (EX_ile__L_e)
   L-Isoleucine ⇌  (extracellular space)

118. Myo-Inositol exchange (EX_inost_e)
   Myo-Inositol ⇌  (extracellular space)

119. EX_istfrnA_e
   Iron bound extracellular staphyloferrin A ⇌  (extracellular space)

120. EX_istfrnB_e
   Iron bound extracellular staphyloferrin B ⇌  (extracellular space)

121. K+ exchange (EX_k_e)
   Potassium ⇌  (extracellular space)

122. L-Lactate exchange (EX_lac__L_e)
   L-Lactate ⇌  (extracellular space)

123. Lactose exchange (EX_lcts_e)
   Lactose ⇌  (extracellular space)

124. L-Leucine exchange (EX_leu__L_e)
   L-Leucine ⇌  (extracellular space)

125. L-Lysine exchange (EX_lys__L_e)
   L-Lysine ⇌  (extracellular space)

126. EX_lysglugly_e
   Lysine-glutamine-glycine tripeptide ⇌  (extracellular space)

127. Alpha Methyl D glucoside exchange (EX_madg_e)
   Alpha Methyl D glucoside ⇌  (extracellular space)

128. L-Malate exchange (EX_mal__L_e)
   L-Malate ⇌  (extracellular space)

129. Maltose exchange (EX_malt_e)
   Maltose ⇌  (extracellular space)

130. EX malthp LPAREN e RPAREN (EX_malthp_e)
   Maltoheptaose ⇌  (extracellular space)

131. Maltohexaose exchange (EX_malthx_e)
   Maltohexaose ⇌  (extracellular space)

132. Maltotriose exchange (EX_malttr_e)
   Maltotriose ⇌  (extracellular space)

133. D-Mannose exchange (EX_man_e)
   D-Mannose ⇌  (extracellular space)

134. 2(alpha-D-Mannosyl)-D-glycerate exchange (EX_manglyc_e)
   2(alpha-D-Mannosyl)-D-glycerate ⇌  (extracellular space)

135. Beta Methylglucoside exchange (EX_mbdg_e)
   Beta Methylglucoside ⇌  (extracellular space)

136. Methanol exchange (EX_meoh_e)
   Methanol ⇌  (extracellular space)

137. Met L ala L exchange (EX_met_L_ala__L_e)
   Met L ala L C8H16N2O3S ⇌  (extracellular space)

138. D-Methionine exchange (EX_met__D_e)
   D-Methionine ⇌  (extracellular space)

139. L-Methionine exchange (EX_met__L_e)
   L-Methionine ⇌  (extracellular space)

140. L Methionine S oxide exchange (EX_metox_e)
   L Methionine S oxide ⇌  (extracellular space)

141. L-methionine-R-sulfoxide exchange (EX_metsox_R__L_e)
   L-methionine-R-sulfoxide ⇌  (extracellular space)

142. L-Methionine S-oxide exchange (EX_metsox_S__L_e)
   L-Methionine Sulfoxide ⇌  (extracellular space)

143. Mg exchange (EX_mg2_e)
   Magnesium ⇌  (extracellular space)

144. Mn2+ exchange (EX_mn2_e)
   Manganese ⇌  (extracellular space)

145. D-Mannitol exchange (EX_mnl_e)
   D-Mannitol ⇌  (extracellular space)

146. Methanesulfonate exchange (EX_mso3_e)
   Methanesulfonate ⇌  (extracellular space)

147. (2R,4S)-2-methyl-2,3,3,4-tetrahydroxytetrahydrofuran exchange (EX_mththf_e)
   (2R,4S)-2-methyl-2,3,3,4-tetrahydroxytetrahydrofuran ⇌  (extracellular space)

148. Ammonia exchange (EX_nh4_e)
   Ammonium ⇌  (extracellular space)

149. Nitrate exchange (EX_no3_e)
   Nitrate ⇌  (extracellular space)

150. O2 exchange (EX_o2_e)
   O2 ⇌  (extracellular space)

151. L-Phenylalanine exchange (EX_phe__L_e)
   L-Phenylalanine ⇌  (extracellular space)

152. Protoheme exchange (EX_pheme_e)
   Protoheme ⇌  (extracellular space)

153. Phosphate exchange (EX_pi_e)
   Phosphate ⇌  (extracellular space)

154. Propanoyl phosphate exchange (EX_ppap_e)
   Propanoyl phosphate ⇌  (extracellular space)

155. EX_ppat_e
   Phosphonate ⇌  (extracellular space)

156. L-Proline exchange (EX_pro__L_e)
   L-Proline ⇌  (extracellular space)

157. L-Prolinylglycine exchange (EX_progly_e)
   L-Prolinylglycine ⇌  (extracellular space)

158. EX_prohisglu_e
   Proline-histidine-glutamine tripeptide ⇌  (extracellular space)

159. Putrescine exchange (EX_ptrc_e)
   Putrescine ⇌  (extracellular space)

160. Pyoverdine  P putida specific  exchange (EX_pyovd_kt_e)
   Pyoverdine P putida specific ⇌  (extracellular space)

161. Raffinose exchange (EX_raffin_e)
   Raffinose ⇌  (extracellular space)

162. D-Ribose exchange (EX_rib__D_e)
   D-Ribose ⇌  (extracellular space)

163. Riboflavin exchange (EX_ribflv_e)
   Riboflavin C17H20N4O6 ⇌  (extracellular space)

164. EX s LPAREN e RPAREN (EX_s_e)
   Sulfur ⇌  (extracellular space)

165. Salicin exchange (EX_salcn_e)
   Salicin ⇌  (extracellular space)

166. D-Sorbitol exchange (EX_sbt__D_e)
   D-Sorbitol ⇌  (extracellular space)

167. Selenate exchange (EX_sel_e)
   Selenate ⇌  (extracellular space)

168. D-Serine exchange (EX_ser__D_e)
   D-Serine ⇌  (extracellular space)

169. L-Serine exchange (EX_ser__L_e)
   L-Serine ⇌  (extracellular space)

170. EX_serglugly_e
   Serine-glutamine-glycine tripeptide ⇌  (extracellular space)

171. Selenite exchange (EX_slnt_e)
   Selenite ⇌  (extracellular space)

172. Sulfate exchange (EX_so4_e)
   Sulfate ⇌  (extracellular space)

173. Spermidine exchange (EX_spmd_e)
   Spermidine ⇌  (extracellular space)

174. EX_stfrnA_e
   Staphyloferrin A ⇌  (extracellular space)

175. EX_stfrnB_e
   Staphyloferrin B ⇌  (extracellular space)

176. Sucrose exchange (EX_sucr_e)
   Sucrose ⇌  (extracellular space)

177. Sulfoacetate exchange (EX_sula_e)
   Sulfoacetate ⇌  (extracellular space)

178. EX_tgt_e
   Tagatose ⇌  (extracellular space)

179. Thiamin exchange (EX_thm_e)
   Thiamin ⇌  (extracellular space)

180. L-Threonine exchange (EX_thr__L_e)
   L-Threonine ⇌  (extracellular space)

181. Thymine exchange (EX_thym_e)
   Thymine ⇌  (extracellular space)

182. EX_tmam_e
   Trimethylamine ⇌  (extracellular space)

183. Trehalose exchange (EX_tre_e)
   Trehalose ⇌  (extracellular space)

184. L-Tryptophan exchange (EX_trp__L_e)
   L-Tryptophan ⇌  (extracellular space)

185. L-Tyrosine exchange (EX_tyr__L_e)
   L-Tyrosine ⇌  (extracellular space)

186. Uracil exchange (EX_ura_e)
   Uracil ⇌  (extracellular space)

187. L-Valine exchange (EX_val__L_e)
   L-Valine ⇌  (extracellular space)

188. Xanthine exchange (EX_xan_e)
   Xanthine ⇌  (extracellular space)

189. D-Xylose exchange (EX_xyl__D_e)
   D-Xylose ⇌  (extracellular space)

190. Zinc exchange (EX_zn2_e)
   Zinc ⇌  (extracellular space)